Cholesterol metabolism in Slackia exigua ATCC 700122
Subsystem of AGORA 1.03 Slackia exigua ATCC 700122, a genome-scale metabolic model of Slackia exigua ATCC 700122. It holds 4 reactions and 2 genes.

1. Dimethylallyltranstransferase, EC 2.5.1.1
   Dimethylallyl diphosphate + Isopentenyl diphosphate -> Geranyl diphosphate + Diphosphate  (cytosol)
   Genes: g.2778.peg.489 and g.2778.peg.489 and unknown genes

2. Geranyltranstransferase, EC 2.5.1.10
   Geranyl diphosphate + Isopentenyl diphosphate -> Farnesyl diphosphate + Diphosphate  (cytosol)
   Genes: g.2778.peg.489 and g.2778.peg.489 and unknown genes

3. Farnesyltranstransferase, EC 2.5.1.29
   Farnesyl diphosphate + Isopentenyl diphosphate -> 2-trans,6-trans,10-trans-geranylgeranyl diphosphate(3-) + Diphosphate  (cytosol)
   Genes: g.2778.peg.489

4. Farnesyltranstransferase (Trans, Trans, Cis-Geranylgeranyl Diphosphate-Generating), EC 2.5.1.-
   Farnesyl diphosphate + Isopentenyl diphosphate -> Diphosphate + trans,trans,cis-Geranylgeranyl diphosphate  (cytosol)
   Genes: g.2778.peg.394

Genes: g.2778.peg.489, g.2778.peg.394